A KEGG organism pathway
Organism: Mycobacterium tuberculosis variant bovis BCG ATCC 35743 (Prokaryotes > Bacteria > Actinomycetota > Mycobacterium)
The steps and any description are KEGG's general ones. This genome's genes are matched to them by orthology.
Only part of this genome's gene assignments is listed here.

[Reaction sequence 1]
1) L-Aspartate => Iminoaspartate. L-Aspartate + Oxygen <=> Iminoaspartate + Hydrogen peroxide (R00481, EC 1.4.3.16). Catalysed by L-aspartate oxidase: BCGT_1409.
2) Iminoaspartate => Quinolinate. Quinolinate + 2 H2O + Orthophosphate <=> Iminoaspartate + Glycerone phosphate (R04292, EC 2.5.1.72). Catalysed by quinolinate synthase: BCGT_1408.
3) Quinolinate => Nicotinate D-ribonucleotide. Nicotinate D-ribonucleotide + Diphosphate + CO2 <=> Quinolinate + 5-Phospho-alpha-D-ribose 1-diphosphate (R03348, EC 2.4.2.19). Catalysed by nicotinate-nucleotide pyrophosphorylase (carboxylating): BCGT_1410.
4) Nicotinate D-ribonucleotide <=> Deamino-NAD+. ATP + Nicotinate D-ribonucleotide <=> Diphosphate + Deamino-NAD+ (R03005, EC 2.7.7.1, 2.7.7.18). Catalysed by nicotinate-nucleotide adenylyltransferase: BCGT_2251; HTH-type transcriptional regulator, transcriptional repressor of NAD biosynthesis genes: BCGT_4015.
5) Deamino-NAD+ => NAD+. ATP + Deamino-NAD+ + L-Glutamine + H2O <=> AMP + Diphosphate + NAD+ + L-Glutamate (R00257, EC 6.3.5.1). Catalysed by NAD+ synthase (glutamine-hydrolysing): BCGT_2270.

[Further reactions]
- Succinate semialdehyde => Succinate. Succinate semialdehyde + NAD+ + H2O <=> Succinate + NADH + H+ (R00713, EC 1.2.1.16). Catalysed by succinate-semialdehyde dehydrogenase / glutarate-semialdehyde dehydrogenase: BCGT_1547, BCGT_4036.
- Succinate semialdehyde => Succinate. Succinate semialdehyde + NADP+ + H2O <=> Succinate + NADPH + H+ (R00714, EC 1.2.1.16, 1.2.1.79). Catalysed by succinate-semialdehyde dehydrogenase / glutarate-semialdehyde dehydrogenase: BCGT_1547, BCGT_4036.
- Nicotinate D-ribonucleotide <=> Nicotinate. Nicotinate D-ribonucleotide + Diphosphate + ADP + Orthophosphate <=> Nicotinate + 5-Phospho-alpha-D-ribose 1-diphosphate + ATP + H2O + H+ (R01724, EC 6.3.4.21). Catalysed by nicotinate phosphoribosyltransferase: BCGT_0357, BCGT_1165.
- Nicotinate D-ribonucleoside <=> Nicotinate. Nicotinate D-ribonucleoside + Orthophosphate <=> Nicotinate + alpha-D-Ribose 1-phosphate + H+ (R02295, EC 2.4.2.1). Catalysed by purine-nucleoside phosphorylase: BCGT_3169.
- Deamino-NAD+ => Nicotinate D-ribonucleotide. Deamino-NAD+ + H2O <=> AMP + Nicotinate D-ribonucleotide (R03004, EC 3.6.1.22, 3.6.1.9). Catalysed by NAD+ diphosphatase: BCGT_3064; nucleoside triphosphate diphosphatase: BCGT_0835.
- Nicotinamide => Nicotinate. Nicotinamide + H2O <=> Nicotinate + Ammonia (R01268, EC 3.5.1.19). Catalysed by nicotinamidase/pyrazinamidase: BCGT_1863.
- NAD+ => Nicotinamide D-ribonucleotide. NAD+ + H2O <=> AMP + Nicotinamide D-ribonucleotide (R00103, EC 3.6.1.22, 3.6.1.9). Catalysed by NAD+ diphosphatase: BCGT_3064; nucleoside triphosphate diphosphatase: BCGT_0835.
- Nicotinamide D-ribonucleotide <=> NAD+. ATP + Nicotinamide D-ribonucleotide <=> Diphosphate + NAD+ (R00137, EC 2.7.7.1, 2.7.7.18). Catalysed by nicotinate-nucleotide adenylyltransferase: BCGT_2251; HTH-type transcriptional regulator, transcriptional repressor of NAD biosynthesis genes: BCGT_4015.
- NAD+ => NADP+. ATP + NAD+ <=> ADP + NADP+ (R00104, EC 2.7.1.23). Catalysed by NAD+ kinase: BCGT_1509.
- NAD+ <=> NADP+. NADPH + NAD+ <=> NADP+ + NADH (R00112, EC 1.6.1.1). Catalysed by NAD(P) transhydrogenase: BCGT_2544.
- NAD+ => Nicotinamide. NAD+ + Histone N6-acetyl-L-lysine + H2O <=> Nicotinamide + Histone-L-lysine + O-Acetyl-ADP-ribose + H+ (R10633, EC 2.3.1.286). Catalysed by NAD-dependent protein deacetylase/lipoamidase: BCGT_0979.
- NAD+ => Nicotinamide. NAD+ + Protein N6-acetyl-L-lysine + H2O <=> Nicotinamide + Protein lysine + O-Acetyl-ADP-ribose + H+ (R10634, EC 2.3.1.286). Catalysed by NAD-dependent protein deacetylase/lipoamidase: BCGT_0979.
- NAD+ <=> NADP+. NADPH + NAD+ + H+ <=> NADP+ + NADH + H+ (R13176, EC 7.1.1.1). Catalysed by proton-translocating NAD(P)+ transhydrogenase subunit alpha: BCGT_3957; proton-translocating NAD(P)+ transhydrogenase subunit beta: BCGT_3958.
- Nicotinamide-beta-riboside <=> Nicotinamide. Nicotinamide-beta-riboside + Orthophosphate <=> Nicotinamide + alpha-D-Ribose 1-phosphate (R02294, EC 2.4.2.1). Catalysed by purine-nucleoside phosphorylase: BCGT_3169.
- Nicotinamide-beta-riboside => Nicotinamide D-ribonucleotide. ATP + Nicotinamide-beta-riboside <=> ADP + Nicotinamide D-ribonucleotide (R02324, EC 2.7.1.22). Catalysed by HTH-type transcriptional regulator, transcriptional repressor of NAD biosynthesis genes: BCGT_4015.

Name of this pathway: Nicotinate and nicotinamide metabolism - Mycobacterium tuberculosis variant bovis BCG ATCC 35743
KEGG pathway mbx00760
Class: Metabolism > Metabolism of cofactors and vitamins

[Modules complete in this genome]
- NAD biosynthesis, aspartate => quinolinate => NAD (M00115)
